One subsystem of AGORA2 Escherichia coli HS, a genome-scale metabolic model of Escherichia coli HS, version 2.01: 3 reactions and 2 genes.

1. 6, 7-Dihydropteridine Reductase, EC 1.5.1.34
   6,7-dihydrobiopterin + H+ + NADH => NAD+ + 5,6,7,8-tetrahydrobiopterin  (cytosol)
   Genes: ECHS_RS03065

2. GTP Cyclohydrolase I, EC 3.5.4.16
   GTP + H2O => 7,8-dihydroneopterin 3-triphosphate(4-) + Formate + H+  (cytosol)
   Genes: 331112.6.2242_1.peg

3. NADPH:6, 7-Dihydropteridine Oxidoreductase Ec:1.5.1.34
   6,7-dihydrobiopterin + H+ + NADPH => NADP+ + 5,6,7,8-tetrahydrobiopterin  (cytosol)
   Genes: ECHS_RS03065

Subsystem: Tetrahydrobiopterin metabolism